One subsystem of AGORA 1.03 Enterobacter hormaechei YT3, a genome-scale metabolic model of Enterobacter hormaechei YT3: 13 reactions and 12 genes.

1. 5-Hydroxy-L-Tryptophan Decarboxy-Lyase, EC 4.1.1.28
   5-hydroxy-L-tryptophan + proton → carbon dioxide + serotonin(1+)  (cytosol)
   Genes: g.31510.CDS.3601

2. 5-Hydroxykynurenamine Decarboxy-Lyase, EC 4.1.1.28
   5-hydroxykynurenine + proton → 5-Hydroxykynurenamine + carbon dioxide  (cytosol)
   Genes: g.31510.CDS.3601

3. Acetyl Coenzyme A C-Acetyltransferase, EC 2.3.1.9
   2 Acetyl-CoA ⇌ Acetoacetyl-CoA + Coenzyme A  (cytosol)
   Genes: (g.31510.CDS.3082 or g.31510.CDS.2150 or g.31510.CDS.1791 or g.31510.CDS.3236) or (g.31510.CDS.3082 or g.31510.CDS.1791 or g.31510.CDS.3236 or g.31510.CDS.2150)

4. anthranilate synthase, EC 4.1.3.27
   chorismate + L-glutamine → anthranilate + L-glutamate(1-) + proton + pyruvate  (cytosol)
   Genes: g.31510.CDS.2060 and g.31510.CDS.2578

5. anthranilate phosphoribosyltransferase, EC 2.4.2.18
   anthranilate + 5-Phospho-alpha-D-ribose 1-diphosphate → Diphosphate + N-(5-Phospho-D-ribosyl)anthranilate  (cytosol)
   Genes: g.31510.CDS.2578

6. phosphoribosylanthranilate isomerase, EC 5.3.1.24
   N-(5-Phospho-D-ribosyl)anthranilate ⇌ 1-(2-Carboxyphenylamino)-1-deoxy-D-ribulose 5-phosphate  (cytosol)
   Genes: g.31510.CDS.2845

7. indole-3-glycerol-phosphate synthase, EC 4.1.1.48
   1-(2-Carboxyphenylamino)-1-deoxy-D-ribulose 5-phosphate + proton → C-(3-Indolyl)-glycerol 3-phosphate + carbon dioxide + Water  (cytosol)
   Genes: g.31510.CDS.2845

8. tryptophan synthase (indoleglycerol phosphate), EC 4.2.1.20
   C-(3-Indolyl)-glycerol 3-phosphate + L-serine → Glyceraldehyde 3-phosphate + Water + L-tryptophan  (cytosol)
   Genes: (g.31510.CDS.1999 and g.31510.CDS.2141) or g.31510.CDS.513

9. L-Tryptophan Decarboxy-Lyase, EC 4.1.1.28
   proton + L-tryptophan → carbon dioxide + tryptaminium  (cytosol)
   Genes: g.31510.CDS.3601

10. tryptophan transaminase, EC 2.6.1.27
   2-Oxoglutarate + L-tryptophan ⇌ L-glutamate(1-) + Indolepyruvate  (cytosol)
   Genes: 1260282.3.peg.1721

11. tryptophan synthase (indoleglycerol phosphate), EC 4.1.2.8, 4.2.1.20
   C-(3-Indolyl)-glycerol 3-phosphate → Glyceraldehyde 3-phosphate + Indole  (cytosol)
   Genes: (g.31510.CDS.1999 and g.31510.CDS.2141) or g.31510.CDS.513

12. tryptophan synthase (indole), EC 4.2.1.122, 4.2.1.20
   Indole + L-serine → Water + L-tryptophan  (cytosol)
   Genes: (g.31510.CDS.1999 and g.31510.CDS.2141) or g.31510.CDS.513

13. anthranilate synthase 2, EC 4.1.3.27
   chorismate + Ammonium → anthranilate + Water + proton + pyruvate  (cytosol)
   Genes: g.31510.CDS.2060 and g.31510.CDS.2578

Subsystem: Tryptophan metabolism